Cardiolipin Biosynthesis CL(18:2(9Z,12Z)/18:2(9Z,12Z)/22:5(7Z,10Z,13Z,16Z,19Z)/18:4(6Z,9Z,12Z,15Z)) (SMP0217761)

Organism: Homo sapiens
Category: Metabolite Pathway / Metabolic

Description
Cardiolipin (CL) is an important component of the inner mitochondrial membrane where it constitutes about 20% of the total lipid composition. It is essential for the optimal function of numerous enzymes that are involved in mitochondrial energy metabolism (Wikipedia). Cardiolipin biosynthesis occurs mainly in the mitochondria, but there also exists an alternative synthesis route for CDP-diacylglycerol that takes place in the endoplasmic reticulum. This second route may supplement this pathway. All membrane-localized enzymes are coloured dark green in the image. First, dihydroxyacetone phosphate (or glycerone phosphate) from glycolysis is used by the cytosolic enzyme glycerol-3-phosphate dehydrogenase [NAD(+)] to synthesize sn-glycerol 3-phosphate. Second, the mitochondrial outer membrane enzyme glycerol-3-phosphate acyltransferase esterifies an acyl-group to the sn-1 position of sn-glycerol 3-phosphate to form 1-acyl-sn-glycerol 3-phosphate (lysophosphatidic acid or LPA). Third, the enzyme 1-acyl-sn-glycerol-3-phosphate acyltransferase converts LPA into phosphatidic acid (PA or 1,2-diacyl-sn-glycerol 3-phosphate) by esterifying an acyl-group to the sn-2 position of the glycerol backbone. PA is then transferred to the inner mitochondrial membrane to continue cardiolipin synthesis. Fourth, magnesium-dependent phosphatidate cytidylyltransferase catalyzes the conversion of PA into CDP-diacylglycerol. Fifth, CDP-diacylglycerol--glycerol-3-phosphate 3-phosphatidyltransferase synthesizes phosphatidylglycerophosphate (PGP). Sixth, phosphatidylglycerophosphatase and protein-tyrosine phosphatase dephosphorylates PGP to form phosphatidylglycerol (PG). Last, cardiolipin synthase catalyzes the synthesis of cardiolipin by transferring a phosphatidyl group from a second CDP-diacylglycerol to PG. It requires a divalent metal cation cofactor.

References
PMID 16678169, PMID 21173190, PMID 22409430, PMID 18238778, PMID 16460752, PMID 24549054, PMID 7772607, PMID 14702039, PMID 17974005